# Metabolic pathways - Akkermansia massiliensis (part 4 of 5)
KEGG pathway amak01100
Organism: Akkermansia massiliensis (Prokaryotes > Bacteria > Verrucomicrobiota > Akkermansia)
Derived from the reference map by orthology, which does not show that the pathway is active here.

[Further reactions]
* 2-Phosphoglycolate <=> Glycolate. 2-Phosphoglycolate + H2O <=> Glycolate + Orthophosphate (R01334, EC 3.1.3.18). Catalysed by phosphoglycolate phosphatase: J5W79_01210, J5W79_06355, J5W79_08465.
* Glycolate + Oxygen <=> Glyoxylate + Hydrogen peroxide (R00475, EC 1.1.3.15). Catalysed by glycolate dehydrogenase FAD-linked subunit: J5W79_08485.
* Guanosine <=> alpha-D-Ribose 1-phosphate. Guanosine + Orthophosphate <=> Guanine + alpha-D-Ribose 1-phosphate (R02147, EC 2.4.2.1). Catalysed by purine-nucleoside/S-methyl-5'-thioadenosine phosphorylase / adenosine deaminase: J5W79_08670.
* D-Ribulose 1-phosphate <=> Glycerone phosphate. D-Ribulose 1-phosphate <=> Glycerone phosphate + Glycolaldehyde (R12696, EC 4.1.2.17). Catalysed by L-fuculose-phosphate aldolase: J5W79_11825.
* 2-Methoxy-6-all-trans-polyprenyl-1,4-benzoquinol <=> 5-Methoxy-2-methyl-3-(all-trans-polyprenyl)benzene-1,4-diol. S-Adenosyl-L-methionine + 2-Methoxy-6-all-trans-polyprenyl-1,4-benzoquinol <=> S-Adenosyl-L-homocysteine + 5-Methoxy-2-methyl-3-(all-trans-polyprenyl)benzene-1,4-diol (R09737, EC 2.1.1.201). Catalysed by demethylmenaquinone methyltransferase / 2-methoxy-6-polyprenyl-1,4-benzoquinol methylase: J5W79_00285.
* Xylitol <=> D-Xylulose. Xylitol + NAD+ <=> D-Xylulose + NADH + H+ (R01896, EC 1.1.1.14). Catalysed by L-iditol 2-dehydrogenase: J5W79_12460.
* N-Succinyl-2-L-amino-6-oxoheptanedioate <=> N-Succinyl-LL-2,6-diaminoheptanedioate. N-Succinyl-LL-2,6-diaminoheptanedioate + 2-Oxoglutarate <=> N-Succinyl-2-L-amino-6-oxoheptanedioate + L-Glutamate (R04475, EC 2.6.1.17). Catalysed by acetylornithine/N-succinyldiaminopimelate aminotransferase: J5W79_05565.
* (GlcA)2 (GlcNAc)2 (S)2 <=> (GlcA)2 (GlcNAc)1 (S)2. G13038 + H2O <=> G13039 + N-Acetyl-D-glucosamine (R07816, EC 3.2.1.50). Catalysed by alpha-N-acetylglucosaminidase: J5W79_03735.
* (Z)-But-2-ene-1,2,3-tricarboxylate <=> (2S,3R)-3-Hydroxybutane-1,2,3-tricarboxylate. (2S,3R)-3-Hydroxybutane-1,2,3-tricarboxylate <=> (Z)-But-2-ene-1,2,3-tricarboxylate + H2O (R04425, EC 4.2.1.99). Catalysed by aconitate hydratase A / 2-methylisocitrate dehydratase: acnA.
* L-Leucine <=> 4-Methyl-2-oxopentanoate. L-Leucine + 2-Oxoglutarate <=> 4-Methyl-2-oxopentanoate + L-Glutamate (R01090, EC 2.6.1.42). Catalysed by branched-chain amino acid aminotransferase: ilvE.
* [Dihydrolipoyllysine-residue (2-methylpropanoyl)transferase] S-(3-methylbutanoyl)dihydrolipoyllysine <=> 3-Methylbutanoyl-CoA + Enzyme N6-(dihydrolipoyl)lysine. 3-Methylbutanoyl-CoA + Enzyme N6-(dihydrolipoyl)lysine <=> CoA + [Dihydrolipoyllysine-residue (2-methylpropanoyl)transferase] S-(3-methylbutanoyl)dihydrolipoyllysine (R04097, EC 2.3.1.168). Catalysed by 2-oxoisovalerate dehydrogenase E2 component (dihydrolipoyl transacylase): J5W79_05495.
* Oxaloacetate <=> L-Aspartate. L-Aspartate + 2-Oxoglutarate <=> Oxaloacetate + L-Glutamate (R00355, EC 2.6.1.1). Catalysed by aspartate aminotransferase: J5W79_09290.
* Anthraniloyl-CoA <=> 2-Methylquinolin-4-ol. Anthraniloyl-CoA + 2 Malonyl-CoA <=> 2-Methylquinolin-4-ol + 3 CO2 + 3 CoA (R12049, EC 2.3.1.-). Catalysed by acyl carrier protein: J5W79_04955.
* Indoleglycerol phosphate <=> Indole. Indoleglycerol phosphate <=> Indole + D-Glyceraldehyde 3-phosphate (R02340, EC 4.2.1.20). Catalysed by tryptophan synthase alpha chain: trpA; tryptophan synthase beta chain: trpB.
* L-2-Amino-6-oxoheptanedioate <=> meso-2,6-Diaminoheptanedioate. meso-2,6-Diaminoheptanedioate + NADP+ + H2O <=> L-2-Amino-6-oxoheptanedioate + Ammonia + NADPH + H+ (R02755, EC 1.4.1.16). Catalysed by diaminopimelate dehydrogenase: J5W79_07320.
* Acetyl phosphate <=> Acetyl-CoA. Acetyl-CoA + Orthophosphate <=> CoA + Acetyl phosphate (R00230, EC 2.3.1.8). Catalysed by phosphate acetyltransferase: J5W79_08090.
* 5,10-Methylenetetrahydrofolate <=> 5-Methyltetrahydrofolate. 5-Methyltetrahydrofolate + NAD+ <=> 5,10-Methylenetetrahydrofolate + NADH + H+ (R07168, EC 1.5.1.54). Catalysed by methylenetetrahydrofolate reductase (NADH): metF (J5W79_04560).
* 3-Amino-2-oxopropyl phosphate <=> Pyridoxine phosphate. 3-Amino-2-oxopropyl phosphate + 1-Deoxy-D-xylulose 5-phosphate <=> Pyridoxine phosphate + Orthophosphate + 2 H2O (R05838, EC 2.6.99.2). Catalysed by pyridoxine 5-phosphate synthase: J5W79_03835.
* Pyridoxine phosphate <=> Pyridoxal phosphate. Pyridoxine phosphate + Oxygen <=> Hydrogen peroxide + Pyridoxal phosphate (R00278, EC 1.4.3.5). Catalysed by pyridoxamine 5'-phosphate oxidase: pdxH (J5W79_03470).
* Adenosine <=> Inosine. Adenosine + H2O <=> Inosine + Ammonia (R01560, EC 3.5.4.4). Catalysed by purine-nucleoside/S-methyl-5'-thioadenosine phosphorylase / adenosine deaminase: J5W79_08670.
* Inosine <=> Hypoxanthine. Inosine + Orthophosphate <=> Hypoxanthine + alpha-D-Ribose 1-phosphate (R01863, EC 2.4.2.1). Catalysed by purine-nucleoside/S-methyl-5'-thioadenosine phosphorylase / adenosine deaminase: J5W79_08670.
* Thiamin monophosphate <=> Thiamine. Thiamin monophosphate + H2O <=> Thiamine + Orthophosphate (R02135, EC 3.1.3.1, 3.1.3.100). Catalysed by alkaline phosphatase: J5W79_05575; ribosome biogenesis GTPase / thiamine phosphate phosphatase: rsgA (J5W79_02875), rsgA (J5W79_09345).
* Carbamoyl phosphate <=> N-Carbamoyl-L-aspartate. Carbamoyl phosphate + L-Aspartate <=> Orthophosphate + N-Carbamoyl-L-aspartate (R01397, EC 2.1.3.2). Catalysed by aspartate carbamoyltransferase catalytic subunit: J5W79_00820.
* N-Carbamoyl-L-aspartate <=> (S)-Dihydroorotate. (S)-Dihydroorotate + H2O <=> N-Carbamoyl-L-aspartate (R01993, EC 3.5.2.3). Catalysed by dihydroorotase: J5W79_00815, pyrC (J5W79_10750).
* (S)-Dihydroorotate <=> Orotate. (S)-Dihydroorotate + Quinone <=> Orotate + Hydroquinone (R01868, EC 1.3.5.2). Catalysed by dihydroorotate dehydrogenase: J5W79_02345.
* Orotate + 5-Phospho-alpha-D-ribose 1-diphosphate <=> Orotidine 5'-phosphate. Orotidine 5'-phosphate + Diphosphate <=> Orotate + 5-Phospho-alpha-D-ribose 1-diphosphate (R01870, EC 2.4.2.10). Catalysed by orotate phosphoribosyltransferase: pyrE (J5W79_12425).
* Amylose <=> Starch (R02110, EC 2.4.1.18). Catalysed by 1,4-alpha-glucan branching enzyme: J5W79_10315.
* L-Threonine <=> 2-Oxobutanoate. L-Threonine <=> 2-Oxobutanoate + Ammonia (R00996, EC 4.3.1.19). Catalysed by threonine dehydratase: J5W79_07295.
* (Gal)1 (GlcNAc)2 (S)1 <=> (Gal)1 (GlcNAc)1 (S)1. G13074 + H2O <=> G01391 + N-Acetyl-D-glucosamine (R07809, EC 3.2.1.52). Catalysed by hexosaminidase: J5W79_02245, J5W79_04685, J5W79_05585, J5W79_06480, J5W79_07035, J5W79_09725, J5W79_10805, J5W79_10810, J5W79_12560, J5W79_12625.
* (Gal)1 (GlcNAc)2 (S)2 <=> (Gal)1 (GlcNAc)1 (S)1. G13073 + H2O <=> G01391 + N-Acetyl-D-glucosamine 6-sulfate (R07810, EC 3.2.1.52). Catalysed by hexosaminidase: J5W79_02245, J5W79_04685, J5W79_05585, J5W79_06480, J5W79_07035, J5W79_09725, J5W79_10805, J5W79_10810, J5W79_12560, J5W79_12625.
* 7,8-Dihydroneopterin 3'-triphosphate <=> 6-Pyruvoyltetrahydropterin. 7,8-Dihydroneopterin 3'-triphosphate <=> 6-Pyruvoyltetrahydropterin + Triphosphate (R04286, EC 4.2.3.12). Catalysed by 6-pyruvoyltetrahydropterin/6-carboxytetrahydropterin synthase: J5W79_12615.
* UDP-N-acetyl-alpha-D-glucosamine <=> UDP-N-acetyl-3-(1-carboxyvinyl)-D-glucosamine. Phosphoenolpyruvate + UDP-N-acetyl-alpha-D-glucosamine <=> UDP-N-acetyl-3-(1-carboxyvinyl)-D-glucosamine + Orthophosphate (R00660, EC 2.5.1.7). Catalysed by UDP-N-acetylglucosamine 1-carboxyvinyltransferase: murA (J5W79_11440).
* (2R)-3-Sulfolactate <=> 3-Sulfopyruvate. (2R)-3-Sulfolactate + NAD+ <=> 3-Sulfopyruvate + NADH + H+ (R07136, EC 1.1.1.37). Catalysed by malate dehydrogenase: J5W79_08155.
* L-Tyrosine <=> 3-(4-Hydroxyphenyl)pyruvate. L-Tyrosine + 2-Oxoglutarate <=> 3-(4-Hydroxyphenyl)pyruvate + L-Glutamate (R00734, EC 2.6.1.1, 2.6.1.9). Catalysed by aspartate aminotransferase: J5W79_09290; histidinol-phosphate aminotransferase: J5W79_12570.
* (GalNAc)2 (GlcA)1 (S)1 <=> DWA-2. G13043 + H2O <=> DWA-2 + N-Acetylgalactosamine (R07824, EC 3.2.1.35). Catalysed by hyaluronoglucosaminidase: J5W79_00315, J5W79_02550.
* D-Galacturonate <=> D-Tagaturonate (R01983, EC 5.3.1.12). Catalysed by glucuronate isomerase: uxaC.
* 4'-Dephosphorylated 1-PEtN-KDO-lipid A <=> H. pylori KDO-lipid A. 4'-Dephosphorylated 1-PEtN-KDO-lipid A + H2O <=> H. pylori KDO-lipid A + (R)-3-(Tetradecanoyloxy)hexadecanoic acid (R12204, EC 3.1.1.-). Catalysed by lipid A 3-O-deacylase: J5W79_05860.
* L-Serine <=> Pyruvate. L-Serine <=> Pyruvate + Ammonia (R00220, EC 4.3.1.17, 4.3.1.19). Catalysed by L-serine dehydratase: J5W79_03445; threonine dehydratase: J5W79_07295.
* 8-Amino-7-(carboxyamino)nonanoate <=> Dethiobiotin. 8-Amino-7-(carboxyamino)nonanoate + ATP <=> Dethiobiotin + ADP + Orthophosphate (R12934, EC 6.3.3.3). Catalysed by dethiobiotin synthetase: bioD.
* 1D-myo-Inositol 3-phosphate <=> myo-Inositol. 1D-myo-Inositol 3-phosphate + H2O <=> myo-Inositol + Orthophosphate (R01187, EC 3.1.3.25). Catalysed by myo-inositol-1(or 4)-monophosphatase: J5W79_03615.
* L-Arginine <=> Agmatine. L-Arginine <=> Agmatine + CO2 (R00566, EC 4.1.1.19). Catalysed by arginine decarboxylase: speA (J5W79_09695).
* Sulfite <=> Hydrogen sulfide. Hydrogen sulfide + 3 NADP+ + 3 H2O <=> Sulfite + 3 NADPH + 3 H+ (R00858, EC 1.8.1.2). Catalysed by sulfite reductase (NADPH) flavoprotein alpha-component: J5W79_07020; sulfite reductase (NADPH) hemoprotein beta-component: J5W79_04845.
* 1-Acyl-sn-glycerol 3-phosphate <=> Phosphatidate. Phosphatidate + CoA <=> 1-Acyl-sn-glycerol 3-phosphate + Acyl-CoA (R02241, EC 2.3.1.51). Catalysed by 1-acyl-sn-glycerol-3-phosphate acyltransferase: J5W79_07245.
* (S)-1-Pyrroline-5-carboxylate <=> L-Proline. L-Proline + NAD+ <=> (S)-1-Pyrroline-5-carboxylate + NADH + H+ (R01248, EC 1.5.1.2). Catalysed by pyrroline-5-carboxylate reductase: proC.
* N-Acetylmuramate <=> N-Acetylmuramic acid alpha-1-phosphate. N-Acetylmuramate + ATP <=> N-Acetylmuramic acid alpha-1-phosphate + ADP (R11024, EC 2.7.1.221). Catalysed by N-acetylmuramate 1-kinase: J5W79_09925.
* dTDP-4-oxo-6-deoxy-D-glucose <=> dTDP-4-amino-4,6-dideoxy-D-galactose. dTDP-4-amino-4,6-dideoxy-D-galactose + 2-Oxoglutarate <=> dTDP-4-oxo-6-deoxy-D-glucose + L-Glutamate (R04438, EC 2.6.1.59). Catalysed by dTDP-4-amino-4,6-dideoxygalactose transaminase: rffA (J5W79_03015).
* 3-Phospho-D-glycerate <=> 3-Phosphonooxypyruvate. 3-Phospho-D-glycerate + NAD+ <=> 3-Phosphonooxypyruvate + NADH + H+ (R01513, EC 1.1.1.95). Catalysed by D-3-phosphoglycerate dehydrogenase / 2-oxoglutarate reductase: J5W79_06585.
* Prephenate <=> Phenylpyruvate. Prephenate <=> Phenylpyruvate + H2O + CO2 (R01373, EC 4.2.1.51). Catalysed by chorismate mutase / prephenate dehydratase: pheA.
* Phenylpyruvate <=> L-Phenylalanine. L-Phenylalanine + 2-Oxoglutarate <=> Phenylpyruvate + L-Glutamate (R00694, EC 2.6.1.1, 2.6.1.9). Catalysed by aspartate aminotransferase: J5W79_09290; histidinol-phosphate aminotransferase: J5W79_12570.
* Prephenate <=> 3-(4-Hydroxyphenyl)pyruvate. Prephenate + NAD+ <=> 3-(4-Hydroxyphenyl)pyruvate + CO2 + NADH + H+ (R01728, EC 1.3.1.12). Catalysed by cyclohexadieny/prephenate dehydrogenase: J5W79_02075.
* L-Glutamate <=> 4-Aminobutanoate. L-Glutamate <=> 4-Aminobutanoate + CO2 (R00261, EC 4.1.1.15). Catalysed by glutamate decarboxylase: J5W79_02325.
* L-Arogenate <=> L-Phenylalanine. L-Arogenate <=> L-Phenylalanine + H2O + CO2 (R00691, EC 4.2.1.51). Catalysed by chorismate mutase / prephenate dehydratase: pheA.
* Ubiquinone + NADH + H+ => Ubiquinol + NAD+. Ubiquinone + NADH + H+ + 4 H+ <=> Ubiquinol + NAD+ + 4 H+ (R11945, EC 7.1.1.2). Catalysed by NADH-quinone oxidoreductase subunit A: J5W79_08950; NADH-quinone oxidoreductase subunit B: nuoB (J5W79_12650); NADH-quinone oxidoreductase subunit C: J5W79_12655; NADH-quinone oxidoreductase subunit D: nuoD (J5W79_09445); NADH-quinone oxidoreductase subunit E: J5W79_09440; NADH-quinone oxidoreductase subunit F: nuoF (J5W79_09435); NADH-quinone oxidoreductase subunit G: J5W79_09430; NADH-quinone oxidoreductase subunit I: J5W79_09420; NADH-quinone oxidoreductase subunit J: J5W79_09415; NADH-quinone oxidoreductase subunit K: nuoK (J5W79_09410); NADH-quinone oxidoreductase subunit L: nuoL (J5W79_09405); NADH-quinone oxidoreductase subunit M: J5W79_09400; NADH-quinone oxidoreductase subunit N: J5W79_09395.
* D-Ribose 5-phosphate <=> 5-Phospho-alpha-D-ribose 1-diphosphate. ATP + D-Ribose 5-phosphate <=> AMP + 5-Phospho-alpha-D-ribose 1-diphosphate (R01049, EC 2.7.6.1). Catalysed by ribose-phosphate pyrophosphokinase: J5W79_08510.
* 2-Oxoadipate <=> Glutaryl-CoA. 2-Oxoadipate + CoA + NAD+ <=> Glutaryl-CoA + CO2 + NADH + H+ (R01933, EC 1.2.1.-). Catalysed by dihydrolipoyl dehydrogenase: lpdA; 2-oxoglutarate dehydrogenase E2 component (dihydrolipoamide succinyltransferase): sucB.
* Malonyl-[acyl-carrier protein] + Hexadecanoyl-[acp] <=> 3-Oxostearoyl-[acp]. Hexadecanoyl-[acp] + Malonyl-[acyl-carrier protein] <=> 3-Oxostearoyl-[acp] + Acyl-carrier protein + CO2 (R07762, EC 2.3.1.179). Catalysed by 3-oxoacyl-[acyl-carrier-protein] synthase II: fabF.
* 3-Oxostearoyl-[acp] <=> (3R)-3-Hydroxyoctadecanoyl-[acyl-carrier protein]. 3-Oxostearoyl-[acp] + NADPH + H+ <=> (3R)-3-Hydroxyoctadecanoyl-[acyl-carrier protein] + NADP+ (R07763, EC 1.1.1.100). Catalysed by 3-oxoacyl-[acyl-carrier protein] reductase: fabG, J5W79_07845.
* (2E)-Octadecenoyl-[acp] <=> Octadecanoyl-[acyl-carrier protein]. (2E)-Octadecenoyl-[acp] + NADH + H+ <=> Octadecanoyl-[acyl-carrier protein] + NAD+ (R07765, EC 1.3.1.9). Catalysed by enoyl-[acyl-carrier protein] reductase I: J5W79_09605.
* Octanoic acid <=> [Lipoyl-carrier protein E2]-N6-octanoyl-L-lysine. ATP + Octanoic acid + Lipoyl-carrier protein E2 <=> [Lipoyl-carrier protein E2]-N6-octanoyl-L-lysine + AMP + Diphosphate (R12429, EC 6.3.1.20). Catalysed by lipoate---protein ligase: J5W79_08815.
* Retinol <=> Retinal. Retinol + NAD+ <=> Retinal + NADH + H+ (R02124, EC 1.1.1.1). Catalysed by alcohol dehydrogenase: J5W79_11365, J5W79_12035.
* CoA <=> Acyl-carrier protein. CoA + Apo-[acyl-carrier protein] <=> Adenosine 3',5'-bisphosphate + Acyl-carrier protein (R01625, EC 2.7.8.7). Catalysed by holo-[acyl-carrier protein] synthase: acpS (J5W79_03830).
* Pantetheine 4'-phosphate <=> Dephospho-CoA. Dephospho-CoA + H2O <=> Pantetheine 4'-phosphate + AMP (R03036, EC 3.6.1.9). Catalysed by nucleoside triphosphate diphosphatase: mazG (J5W79_07400).
* Propanoyl-CoA <=> Propanoyl phosphate. Propanoyl-CoA + Orthophosphate <=> Propanoyl phosphate + CoA (R00921, EC 2.3.1.8). Catalysed by phosphate acetyltransferase: J5W79_08090.
* Propanoyl-CoA <=> Enzyme N6-(S-propyldihydrolipoyl)lysine. Propanoyl-CoA + Enzyme N6-(dihydrolipoyl)lysine <=> CoA + Enzyme N6-(S-propyldihydrolipoyl)lysine (R10998, EC 2.3.1.168). Catalysed by 2-oxoisovalerate dehydrogenase E2 component (dihydrolipoyl transacylase): J5W79_05495.
* L-Glutamate <=> L-Glutamine. L-Glutamine + H2O <=> L-Glutamate + Ammonia (R00256, EC 3.5.1.2, 6.3.5.5). Catalysed by glutaminase: glsA (J5W79_00230); carbamoyl-phosphate synthase large subunit: carB; carbamoyl-phosphate synthase small subunit: carA; phosphoribosylformylglycinamidine synthase subunit PurQ / glutaminase: J5W79_07600.
* 2-Oxoglutarate <=> L-Glutamate. 2 L-Glutamate + NADP+ <=> L-Glutamine + 2-Oxoglutarate + NADPH + H+ (R00114, EC 1.4.1.13). Catalysed by glutamate synthase (NADPH) large chain: gltB.
* L-Glutamate <=> (S)-1-Pyrroline-5-carboxylate. (S)-1-Pyrroline-5-carboxylate + NAD+ + 2 H2O <=> L-Glutamate + NADH + H+ (R00707, EC 1.2.1.88). Catalysed by RHH-type transcriptional regulator, proline utilization regulon repressor / proline dehydrogenase / delta 1-pyrroline-5-carboxylate dehydrogenase: J5W79_12175.
* (4R)-4-Hydroxy-2-oxoglutarate <=> L-erythro-4-Hydroxyglutamate. L-erythro-4-Hydroxyglutamate + 2-Oxoglutarate <=> (4R)-4-Hydroxy-2-oxoglutarate + L-Glutamate (R05052, EC 2.6.1.1). Catalysed by aspartate aminotransferase: J5W79_09290.
* L-erythro-4-Hydroxyglutamate <=> L-1-Pyrroline-3-hydroxy-5-carboxylate. L-1-Pyrroline-3-hydroxy-5-carboxylate + NAD+ + 2 H2O <=> L-erythro-4-Hydroxyglutamate + NADH + H+ (R04444, EC 1.2.1.88). Catalysed by RHH-type transcriptional regulator, proline utilization regulon repressor / proline dehydrogenase / delta 1-pyrroline-5-carboxylate dehydrogenase: J5W79_12175.
* L-erythro-4-Hydroxyglutamate <=> L-1-Pyrroline-3-hydroxy-5-carboxylate. L-1-Pyrroline-3-hydroxy-5-carboxylate + NADP+ + 2 H2O <=> L-erythro-4-Hydroxyglutamate + NADPH + H+ (R04445, EC 1.2.1.88). Catalysed by RHH-type transcriptional regulator, proline utilization regulon repressor / proline dehydrogenase / delta 1-pyrroline-5-carboxylate dehydrogenase: J5W79_12175.
* L-erythro-4-Hydroxyglutamate <=> L-4-Hydroxyglutamate semialdehyde. L-erythro-4-Hydroxyglutamate + NADH + H+ <=> L-4-Hydroxyglutamate semialdehyde + NAD+ + H2O (R05051, EC 1.2.1.88). Catalysed by RHH-type transcriptional regulator, proline utilization regulon repressor / proline dehydrogenase / delta 1-pyrroline-5-carboxylate dehydrogenase: J5W79_12175.
* Glyoxylate <=> Glycolate. Glycolate + Acceptor <=> Glyoxylate + Reduced acceptor (R00476, EC 1.1.99.14). Catalysed by glycolate dehydrogenase FAD-linked subunit: J5W79_08485.
* Glycine <=> L-2-Amino-3-oxobutanoic acid. Acetyl-CoA + Glycine <=> CoA + L-2-Amino-3-oxobutanoic acid (R00371, EC 2.3.1.29). Catalysed by glycine C-acetyltransferase: kbl (J5W79_00610), J5W79_07865.
* Glycine <=> L-Threonine. L-Threonine <=> Glycine + Acetaldehyde (R00751, EC 4.1.2.48). Catalysed by threonine aldolase: J5W79_04050.
* L-Threonine <=> L-2-Amino-3-oxobutanoic acid. L-Threonine + NAD+ <=> L-2-Amino-3-oxobutanoic acid + NADH + H+ (R01465, EC 1.1.1.103). Catalysed by threonine 3-dehydrogenase: tdh (J5W79_01535).
* Acetaldehyde <=> Phosphonoacetaldehyde. Phosphonoacetaldehyde + H2O <=> Acetaldehyde + Orthophosphate (R00747, EC 3.11.1.1). Catalysed by phosphonoacetaldehyde hydrolase: J5W79_04835.
* alpha-D-Ribose 1,2-cyclic phosphate 5-phosphate <=> D-Ribose 1,5-bisphosphate. alpha-D-Ribose 1,2-cyclic phosphate 5-phosphate + H2O <=> D-Ribose 1,5-bisphosphate (R10205, EC 3.1.4.55). Catalysed by phosphoribosyl 1,2-cyclic phosphate phosphodiesterase: J5W79_05530.
* Pyruvate <=> Acetyl-CoA. Acetyl-CoA + Formate <=> CoA + Pyruvate (R00212, EC 2.3.1.54). Catalysed by formate C-acetyltransferase: pflB (J5W79_08910).
* Pyruvate <=> (R)-Lactate. (R)-Lactate + NAD+ <=> Pyruvate + NADH + H+ (R00704, EC 1.1.1.28). Catalysed by D-lactate dehydrogenase: J5W79_06185.
* Pyruvate <=> L-Cysteine. L-Cysteine + H2O <=> Hydrogen sulfide + Pyruvate + Ammonia (R00782, EC 4.4.1.13). Catalysed by cysteine-S-conjugate beta-lyase: J5W79_12005, J5W79_12390.
* L-Cystine <=> Thiocysteine. L-Cystine + H2O <=> Pyruvate + Ammonia + Thiocysteine (R02408, EC 4.4.1.13). Catalysed by cysteine-S-conjugate beta-lyase: J5W79_12005, J5W79_12390.
* L-Cysteate <=> 3-Sulfopyruvate. L-Cysteate + 2-Oxoglutarate <=> 3-Sulfopyruvate + L-Glutamate (R02433, EC 2.6.1.1). Catalysed by aspartate aminotransferase: J5W79_09290.
* D-Alanine <=> D-Alanyl-D-alanine. ATP + 2 D-Alanine <=> ADP + Orthophosphate + D-Alanyl-D-alanine (R01150, EC 6.3.2.4). Catalysed by D-alanine-D-alanine ligase: J5W79_06860, J5W79_08790.
* Pyruvate <=> Acetate. Pyruvate + Ubiquinone + H2O <=> Acetate + Ubiquinol + CO2 (R03145, EC 1.2.5.1). Catalysed by pyruvate dehydrogenase (quinone): J5W79_01395.
* 3-Sulfinylpyruvate <=> 3-Sulfino-L-alanine. 3-Sulfino-L-alanine + 2-Oxoglutarate <=> 3-Sulfinylpyruvate + L-Glutamate (R02619, EC 2.6.1.1). Catalysed by aspartate aminotransferase: J5W79_09290.
* L-Cysteine + [Enzyme]-cysteine <=> [Enzyme]-S-sulfanylcysteine. [Enzyme]-cysteine + L-Cysteine <=> [Enzyme]-S-sulfanylcysteine + L-Alanine (R07460, EC 2.8.1.7). Catalysed by cysteine desulfurase: J5W79_02865.
* 3-Sulfino-L-alanine <=> Hypotaurine. 3-Sulfino-L-alanine <=> Hypotaurine + CO2 (R02466, EC 4.1.1.15). Catalysed by glutamate decarboxylase: J5W79_02325.
* Taurine <=> L-Cysteate. L-Cysteate <=> Taurine + CO2 (R01682, EC 4.1.1.15). Catalysed by glutamate decarboxylase: J5W79_02325.
* Mercaptopyruvate <=> L-Cysteine. L-Cysteine + 2-Oxoglutarate <=> Mercaptopyruvate + Glutamate (R00896, EC 2.6.1.1). Catalysed by aspartate aminotransferase: J5W79_09290.
* Phosphoenolpyruvate <=> Pyruvate. Nucleoside triphosphate + Pyruvate <=> NDP + Phosphoenolpyruvate (R02320, EC 2.7.1.40). Catalysed by pyruvate kinase: pyk.
* Oxaloacetate <=> L-Aspartate. L-Aspartate + H2O + Oxygen <=> Oxaloacetate + Ammonia + Hydrogen peroxide (R00357, EC 1.4.3.16). Catalysed by L-aspartate oxidase: nadB.
* Oxaloacetate <=> Pyruvate. Oxaloacetate + 2 Sodium cation <=> Pyruvate + CO2 + 2 Sodium cation (R12212, EC 7.2.4.2). Catalysed by carboxybiotin decarboxylase: J5W79_01345.
* 2-Oxoglutarate <=> Succinyl-CoA. 2-Oxoglutarate + CoA + NAD+ <=> Succinyl-CoA + CO2 + NADH + H+ (R08549, EC 1.2.1.105). Catalysed by 2-oxoglutarate dehydrogenase E1 component: J5W79_09895; dihydrolipoyl dehydrogenase: lpdA; 2-oxoglutarate dehydrogenase E2 component (dihydrolipoamide succinyltransferase): sucB.
* D-Glutamate <=> D-Glutamine. D-Glutamine + H2O <=> D-Glutamate + Ammonia (R01579, EC 3.5.1.2). Catalysed by glutaminase: glsA; phosphoribosylformylglycinamidine synthase subunit PurQ / glutaminase: J5W79_07600.
* trans,trans-Farnesyl diphosphate <=> Squalene. 2 trans,trans-Farnesyl diphosphate + NADPH + H+ <=> Squalene + 2 Diphosphate + NADP+ (R06223, EC 2.5.1.21). Catalysed by farnesyl-diphosphate farnesyltransferase: J5W79_02220.
* 5'-Methylthioadenosine <=> 5'-S-Methyl-5'-thioinosine. 5'-Methylthioadenosine + H2O <=> 5'-S-Methyl-5'-thioinosine + Ammonia (R09660, EC 3.5.4.31). Catalysed by 5-methylthioadenosine/S-adenosylhomocysteine deaminase: J5W79_09870.
* (S)-3-Hydroxyisobutyrate <=> (S)-Methylmalonate semialdehyde. (S)-3-Hydroxyisobutyrate + NAD+ <=> (S)-Methylmalonate semialdehyde + NADH + H+ (R05066, EC 1.1.1.31). Catalysed by 3-hydroxyisobutyrate dehydrogenase: J5W79_11225.
* 2-Methylpropanoyl-CoA <=> [Dihydrolipoyllysine-residue (2-methylpropanoyl)transferase] S-(2-methylpropanoyl)dihydrolipoyllysine. 2-Methylpropanoyl-CoA + Enzyme N6-(dihydrolipoyl)lysine <=> CoA + [Dihydrolipoyllysine-residue (2-methylpropanoyl)transferase] S-(2-methylpropanoyl)dihydrolipoyllysine (R02662, EC 2.3.1.168). Catalysed by 2-oxoisovalerate dehydrogenase E2 component (dihydrolipoyl transacylase): J5W79_05495.
* Itaconate <=> Itaconyl-CoA. ATP + Itaconate + CoA <=> ADP + Orthophosphate + Itaconyl-CoA (R02404, EC 6.2.1.5). Catalysed by succinyl-CoA synthetase alpha subunit: sucD; succinyl-CoA synthetase beta subunit: sucC.
* D-Fructose 6-phosphate <=> D-Fructose 1,6-bisphosphate. Diphosphate + D-Fructose 6-phosphate <=> Orthophosphate + D-Fructose 1,6-bisphosphate (R00764, EC 2.7.1.90). Catalysed by ATP-dependent phosphofructokinase / diphosphate-dependent phosphofructokinase: J5W79_08570, J5W79_09760.
* GTP <=> GMP. GTP + H2O <=> GMP + Diphosphate (R00426, EC 3.6.1.9). Catalysed by nucleoside triphosphate diphosphatase: mazG.
* Guanosine 3'-diphosphate 5'-triphosphate <=> Guanosine 3',5'-bis(diphosphate). Guanosine 3'-diphosphate 5'-triphosphate + H2O <=> Guanosine 3',5'-bis(diphosphate) + Orthophosphate (R03409, EC 3.6.1.11, 3.6.1.40). Catalysed by exopolyphosphatase / guanosine-5'-triphosphate,3'-diphosphate pyrophosphatase: J5W79_05170.
* GDP <=> GTP. GTP + Pyruvate <=> GDP + Phosphoenolpyruvate (R00430, EC 2.7.1.40). Catalysed by pyruvate kinase: pyk.
* Guanine <=> GMP. GMP + Diphosphate <=> Guanine + 5-Phospho-alpha-D-ribose 1-diphosphate (R01229, EC 2.4.2.8). Catalysed by hypoxanthine phosphoribosyltransferase: J5W79_11275.
* Xanthine <=> Xanthosine 5'-phosphate. Xanthosine 5'-phosphate + Diphosphate <=> Xanthine + 5-Phospho-alpha-D-ribose 1-diphosphate (R02142, EC 2.4.2.8). Catalysed by hypoxanthine phosphoribosyltransferase: J5W79_11275.
* dGTP <=> dGMP. dGTP + H2O <=> dGMP + Diphosphate (R01855, EC 3.6.1.-). Catalysed by XTP/dITP diphosphohydrolase: J5W79_05055.
* dGTP <=> Deoxyguanosine. dGTP + H2O <=> Deoxyguanosine + Triphosphate (R01856, EC 3.1.5.1). Catalysed by dGTPase: dgt (J5W79_11745).
* GTP <=> dGTP. GTP + Formate <=> dGTP + CO2 + H2O (R11633, EC 1.1.98.6). Catalysed by ribonucleoside-triphosphate reductase (formate): J5W79_05620.
* Dihydrofolate <=> Folate. Dihydrofolate + NAD+ <=> Folate + NADH + H+ (R02235, EC 1.5.1.3). Catalysed by dihydrofolate reductase: J5W79_10725.
* Folate <=> Tetrahydrofolate. Tetrahydrofolate + 2 NAD+ <=> Folate + 2 NADH + 2 H+ (R00937, EC 1.5.1.3). Catalysed by dihydrofolate reductase: J5W79_10725.
* Folinic acid <=> 5,10-Methenyltetrahydrofolate. ATP + Folinic acid + H+ <=> ADP + Orthophosphate + 5,10-Methenyltetrahydrofolate (R02301, EC 6.3.3.2). Catalysed by 5-formyltetrahydrofolate cyclo-ligase: J5W79_10365.
* Tetrahydrofolate <=> 10-Formyltetrahydrofolate. L-Methionyl-tRNA + 10-Formyltetrahydrofolate <=> Tetrahydrofolate + N-Formylmethionyl-tRNA (R03940, EC 2.1.2.9). Catalysed by methionyl-tRNA formyltransferase: J5W79_04970.
* Tetrahydrofolate <=> 5,10-Methenyltetrahydrofolate. 5'-Phosphoribosylglycinamide + 5,10-Methenyltetrahydrofolate + H2O <=> 5'-Phosphoribosyl-N-formylglycinamide + Tetrahydrofolate (R04326, EC 2.1.2.2). Catalysed by phosphoribosylglycinamide formyltransferase 1: J5W79_03410.
* Folate <=> Tetrahydrofolate. Tetrahydrofolate + 2 NADP+ <=> Folate + 2 NADPH + 2 H+ (R00940, EC 1.5.1.3). Catalysed by dihydrofolate reductase: J5W79_10725.
* Dihydrofolate <=> Folate. Dihydrofolate + NADP+ <=> Folate + NADPH + H+ (R02236, EC 1.5.1.3). Catalysed by dihydrofolate reductase: J5W79_10725.
* L-Methionine <=> Methanethiol. O-Acetyl-L-homoserine + Methanethiol <=> L-Methionine + Acetate (R00651, EC 2.5.1.49). Catalysed by O-acetylhomoserine (thiol)-lyase: J5W79_06060, J5W79_10850.
* Thiosulfate <=> Sulfite. Thiosulfate + Cyanide ion <=> Sulfite + Thiocyanate (R01931, EC 2.8.1.1). Catalysed by thiosulfate sulfurtransferase: J5W79_00370.
* Adenosine <=> Adenine. Adenosine + Orthophosphate <=> Adenine + alpha-D-Ribose 1-phosphate (R01561, EC 2.4.2.1). Catalysed by purine-nucleoside/S-methyl-5'-thioadenosine phosphorylase / adenosine deaminase: J5W79_08670.
* ATP <=> AMP. ATP + H2O <=> AMP + Diphosphate (R00087, EC 3.6.1.9). Catalysed by nucleoside triphosphate diphosphatase: mazG.
* dATP <=> dADP. dATP + Pyruvate <=> dADP + Phosphoenolpyruvate (R01138, EC 2.7.1.40). Catalysed by pyruvate kinase: pyk.
* dADP <=> dAMP. ATP + dAMP <=> ADP + dADP (R01547, EC 2.7.4.3). Catalysed by adenylate kinase: J5W79_05185.
* ATP <=> dATP. ATP + Formate <=> dATP + CO2 + H2O (R11634, EC 1.1.98.6). Catalysed by ribonucleoside-triphosphate reductase (formate): J5W79_05620.
* Cob(I)yrinate a,c diamide <=> Adenosyl cobyrinate a,c diamide. Cob(I)yrinate a,c diamide + ATP <=> Adenosyl cobyrinate a,c diamide + Triphosphate (R05220, EC 2.5.1.17). Catalysed by cob(I)alamin adenosyltransferase: J5W79_05365; cob(I)alamin adenosyltransferase: cobO.
* IMP <=> Hypoxanthine. IMP + Diphosphate <=> Hypoxanthine + 5-Phospho-alpha-D-ribose 1-diphosphate (R01132, EC 2.4.2.8). Catalysed by hypoxanthine phosphoribosyltransferase: J5W79_11275.
* Dimethylallyl diphosphate <=> tRNA containing 6-isopentenyladenosine. Dimethylallyl diphosphate + tRNA adenine <=> Diphosphate + tRNA containing 6-isopentenyladenosine (R01122, EC 2.5.1.75). Catalysed by tRNA dimethylallyltransferase: miaA (J5W79_06970).
* 3-Methyl-2-oxobutanoic acid <=> L-Valine. L-Valine + Pyruvate <=> 3-Methyl-2-oxobutanoic acid + L-Alanine (R01215, EC 2.6.1.66). Catalysed by valine--pyruvate aminotransferase: J5W79_08600.
* 2-Oxobutanoate <=> Propanoyl-CoA. 2-Oxobutanoate + CoA <=> Propanoyl-CoA + Formate (R06987, EC 2.3.1.54). Catalysed by formate C-acetyltransferase: pflB.
* (S)-2-Methylbutanoyl-CoA <=> [Dihydrolipoyllysine-residue (2-methylpropanoyl)transferase] S-(2-methylbutanoyl)dihydrolipoyllysine. (S)-2-Methylbutanoyl-CoA + Enzyme N6-(dihydrolipoyl)lysine <=> CoA + [Dihydrolipoyllysine-residue (2-methylpropanoyl)transferase] S-(2-methylbutanoyl)dihydrolipoyllysine (R03174, EC 2.3.1.168). Catalysed by 2-oxoisovalerate dehydrogenase E2 component (dihydrolipoyl transacylase): J5W79_05495.
* D-Fructose <=> D-Fructose 6-phosphate. ATP + D-Fructose <=> ADP + D-Fructose 6-phosphate (R00760, EC 2.7.1.4). Catalysed by fructokinase: J5W79_00580.
* D-Fructose 1-phosphate <=> Glycerone phosphate. D-Fructose 1-phosphate <=> Glycerone phosphate + D-Glyceraldehyde (R02568, EC 4.1.2.13). Catalysed by fructose-bisphosphate aldolase, class II: fbaA.
* D-Fructose <=> D-Fructose 1-phosphate. Protein N(pi)-phospho-L-histidine + D-Fructose <=> Protein histidine + D-Fructose 1-phosphate (R03232, EC 2.7.1.202). Catalysed by fructose PTS system EIIA component: J5W79_10575.
* alpha-D-Glucose <=> beta-D-Glucose (R01602, EC 5.1.3.3). Catalysed by aldose 1-epimerase: J5W79_07645.
* beta-D-Glucose <=> beta-D-Glucose 6-phosphate. ATP + beta-D-Glucose <=> ADP + beta-D-Glucose 6-phosphate (R01600, EC 2.7.1.2). Catalysed by glucokinase: J5W79_00725, J5W79_04335.
* CTP <=> CMP. CTP + H2O <=> CMP + Diphosphate (R00515, EC 3.6.1.9, 3.6.1.-). Catalysed by nucleoside triphosphate diphosphatase: mazG; nucleoside triphosphate pyrophosphatase: maf (J5W79_07290).
* CDP <=> CMP. ATP + CMP <=> ADP + CDP (R00512, EC 2.7.4.25). Catalysed by CMP/dCMP kinase: J5W79_07250.
* dUDP <=> dUMP. ATP + dUMP <=> ADP + dUDP (R02098, EC 2.7.4.9). Catalysed by dTMP kinase: J5W79_11535.
* dUMP <=> dCMP. dCMP + H2O <=> dUMP + Ammonia (R01663, EC 3.5.4.12). Catalysed by dCMP deaminase: J5W79_02090.
* dUTP <=> UTP. UTP + Formate <=> dUTP + CO2 + H2O (R11635, EC 1.1.98.6). Catalysed by ribonucleoside-triphosphate reductase (formate): J5W79_05620.
* CTP <=> dCTP. CTP + Formate <=> dCTP + CO2 + H2O (R11636, EC 1.1.98.6). Catalysed by ribonucleoside-triphosphate reductase (formate): J5W79_05620.
* Glutaconyl-1-CoA <=> Crotonoyl-CoA. Glutaconyl-1-CoA <=> Crotonoyl-CoA + CO2 (R03028, EC 1.3.8.6, 7.2.4.5). Catalysed by carboxybiotin decarboxylase: J5W79_01345.
* L-Serine <=> Dehydroalanine. L-Serine <=> Dehydroalanine + H2O (R00590, EC 4.3.1.17). Catalysed by L-serine dehydratase: J5W79_03445.
* L-Serine <=> 5,10-Methylenetetrahydromethanopterin. L-Serine + 5,6,7,8-Tetrahydromethanopterin <=> 5,10-Methylenetetrahydromethanopterin + Glycine + H2O (R09099, EC 2.1.2.1). Catalysed by glycine hydroxymethyltransferase: rpiB.
* N-Acetyl-D-glucosamine <=> N-Acetyl-D-mannosamine (R01207, EC 5.1.3.8). Catalysed by N-acylglucosamine 2-epimerase: J5W79_11195.
* N-Acetyl-D-glucosamine <=> N-Acetyl-alpha-D-glucosamine 1-phosphate. N-Acetyl-D-glucosamine + ATP <=> N-Acetyl-alpha-D-glucosamine 1-phosphate + ADP (R08968, EC 2.7.1.162, 2.7.1.-). Catalysed by N-acetylmuramate 1-kinase: J5W79_09925.
* Chitobiose <=> N-Acetyl-D-glucosamine. Chitobiose + H2O <=> 2 N-Acetyl-D-glucosamine (R00022, EC 3.2.1.52). Catalysed by beta-N-acetylhexosaminidase: nagZ (J5W79_12420); hexosaminidase: J5W79_02245, J5W79_04685, J5W79_05585, J5W79_06480, J5W79_07035, J5W79_09725, J5W79_10805, J5W79_10810, J5W79_12560, J5W79_12625.
* Hydroxyproline <=> L-1-Pyrroline-3-hydroxy-5-carboxylate. Hydroxyproline + NAD+ <=> L-1-Pyrroline-3-hydroxy-5-carboxylate + NADH + H+ (R03291, EC 1.5.1.2). Catalysed by pyrroline-5-carboxylate reductase: proC.
* Hydroxyproline <=> L-1-Pyrroline-3-hydroxy-5-carboxylate. Hydroxyproline + NADP+ <=> L-1-Pyrroline-3-hydroxy-5-carboxylate + NADPH + H+ (R03293, EC 1.5.1.2). Catalysed by pyrroline-5-carboxylate reductase: proC.
* alpha-D-Ribose 1-phosphate <=> D-Ribose 5-phosphate (R01057, EC 5.4.2.2). Catalysed by phosphoglucomutase: J5W79_01075.
* UMP <=> UTP. UTP + H2O <=> UMP + Diphosphate (R00662, EC 3.6.1.9, 3.6.1.-). Catalysed by nucleoside triphosphate diphosphatase: mazG; nucleoside triphosphate pyrophosphatase: maf.
